. (ModelSEED/MicrobiomeNotebooks): Vitamin B6 metabolism
Organism: [Clostridium] saccharolyticum WM1
6 reactions and 5 genes.
The model file names no subsystems; reactions are grouped by the subsystem or pathway that their identifiers have in BiGG, VMH, KEGG or MetaCyc, so a group may be only a fragment of its pathway.

- ATP + Pyridoxal -> ADP + Pyridoxal phosphate + H+ in the cytosol. ATP:pyridoxal 5'-phosphotransferase (EC 2.7.1.35), encoded by CNGHJF_10775.
- H2O + 4-(Phosphonooxy)-threonine -> Phosphate + 4-Hydroxy-L-threonine in the cytosol. O-Phospho-4-hydroxy-L-threonine phospho-lyase (adding water) (EC 4.2.3.1), encoded by CNGHJF_02435.
- ATP + Pyridoxol -> ADP + H+ + Pyridoxine phosphate in the cytosol. ATP:pyridoxine 5'-phosphotransferase (EC 2.7.1.-, 2.7.1.35), encoded by CNGHJF_10775.
- ATP + PM -> ADP + H+ + Pyridoxamine phosphate in the cytosol. ATP:pyridoxal 5'-phosphotransferase (EC 2.7.1.35), encoded by CNGHJF_10775.
- L-Glutamine + Glyceraldehyde3-phosphate + D-Ribulose5-phosphate -> 3 H2O + Phosphate + Pyridoxal phosphate + L-Glutamate + H+ in the cytosol. Pyridoxal 5-phosphate synthase, encoded by CNGHJF_16985 and CNGHJF_16980.
- 2-Oxoglutarate + 4-(Phosphonooxy)-threonine <-> L-Glutamate + 2-Oxo-3-hydroxy-4-phosphobutanoate in the cytosol. O-Phospho-4-hydroxy-L-threonine:2-oxoglutarate aminotransferase (EC 2.6.1.52), encoded by CNGHJF_18465.